iCyc792 (Fxe/biomodels): Biotin metabolism
Organism: an organism or community that the file does not name
3 reactions and 3 genes.
The model file names no subsystems; reactions are grouped by the subsystem or pathway that their identifiers have in BiGG, VMH, KEGG or MetaCyc, so a group may be only a fragment of its pathway.

1. Biotin:CoA ligase (AMP-forming) (rxn00792), EC 6.3.4.15
   H+ + ATP + BIOT → PPi + Biotinyl-5-AMP  (cytosol)
   Genes: PCC7424_0566

2. 7,8-Diaminononanoate:carbon-dioxide cyclo-ligase (rxn02277), EC 6.3.3.3
   ATP + CO2 + 7-8-Diaminononanoate → 3 H+ + ADP + Phosphate + Dethiobiotin  (cytosol)
   Genes: PCC7424_4689

3. 6-Carboxyhexanoyl-CoA:L-alanine C-carboxyhexanoyltransferase (rxn02297), EC 2.3.1.47
   L-Alanine + H+ + Pimeloyl-CoA ⇌ CO2 + CoA + 8-Amino-7-oxononanoate  (cytosol)
   Genes: PCC7424_4834

Genes: PCC7424_0566, PCC7424_4689, PCC7424_4834